One subsystem of AGORA2 Escherichia coli P0304816 6, a genome-scale metabolic model of Escherichia coli P0304816 6, version 2.01: 24 reactions and 33 genes.

1. acetaldehyde dehydrogenase (acetylating), EC 1.2.1.10
   Acetaldehyde + CoA + NAD+ <-> Acetyl-CoA + H+ + NADH  (cytosol)
   Genes: ECP03048166_RS15335 or ECP03048166_RS09555

2. Acetyl-CoA:carbon-dioxide ligase (ADP-forming), EC 6.4.1.2
   Acetyl-CoA + Carboxybiotin-carboxyl-carrier protein -> Holocarboxylase (biotin covalent bound to Lys residue of apoC) + Malonyl-CoA  (cytosol)
   Genes: ECP03048166_RS14735 and ECP03048166_RS03250

3. Pyruvate-flavodoxin oxidoreductase (EC 1.2.7.-), EC 1.2.7.1
   Acetyl-CoA + CO2 + Reduced ferredoxin <-> CoA + Oxidized ferredoxin + H+ + Pyruvate  (cytosol)
   Genes: ECP03048166_RS12110

4. D-Lactate Dehydrogenase, EC 1.1.1.28
   D-lactate + NAD+ <-> H+ + NADH + Pyruvate  (cytosol)
   Genes: ECP03048166_RS12095 or ECP03048166_RS13835

5. pyruvate formate lyase, EC 2.3.1.54
   CoA + Pyruvate -> Acetyl-CoA + Formate  (cytosol)
   Genes: (ECP03048166_RS19025 or ECP03048166_RS06750) or (ECP03048166_RS23570 or ECP03048166_RS06755 or ECP03048166_RS07170)

6. phosphotransacetylase, EC 2.3.1.8
   Acetyl-CoA + phosphate <-> Acetyl phosphate + CoA  (cytosol)
   Genes: ECP03048166_RS14640

7. acetate kinase, EC 2.7.2.1
   Acetate + ATP <-> Acetyl phosphate + ADP  (cytosol)
   Genes: ECP03048166_RS14635 or ECP03048166_RS19030

8. acylphosphatase (2), EC 3.6.1.7
   Acetyl phosphate + H2O -> Acetate + H+ + phosphate  (cytosol)
   Genes: ECP03048166_RS07515

9. Formate-hydrogen lyase, EC 1.2.1.2, 1.12.1.2
   Formate + H+ -> CO2 + Hydrogen  (cytosol)

10. pyruvate oxidase, EC 1.2.2.2
   H2O + Pyruvate + Ubiquinone-8 -> Acetate + CO2 + Ubiquinol-8  (cytosol)
   Genes: ECP03048166_RS07010

11. 2-Oxogluterate synthase, EC 1.2.4.2, 1.8.1.4, 2.3.1.61
   CO2 + NADH + Succinyl-CoA -> 2-Oxoglutarate + CoA + NAD+  (cytosol)
   Genes: ECP03048166_RS06120 or ECP03048166_RS06125

12. alcohol dehydrogenase (glycerol), EC 1.1.1.1
   D-Glyceraldehyde + H+ + NADH <-> Glycerol + NAD+  (cytosol)
   Genes: ECP03048166_RS10565 or ECP03048166_RS04145 or ECP03048166_RS29030 or ECP03048166_RS01180 or ECP03048166_RS09555

13. Lactaldehyde Dehydrogenase, EC 1.2.1.22
   H2O + (S)-lactaldehyde + NAD+ -> 2 H+ + L-lactate + NADH  (cytosol)
   Genes: ECP03048166_RS01175

14. L-Lactate dehydrogenase, irreversible
   2 Ferricytochrome c + L-lactate -> 2 Ferrocytochrome C + 2 H+ + Pyruvate  (cytosol)
   Genes: ECP03048166_RS21615

15. L-Lactate dehydrogenase (ubiquinone), EC 1.1.2.3
   L-lactate + Ubiquinone-8 -> Pyruvate + Ubiquinol-8  (cytosol)
   Genes: ECP03048166_RS21615

16. L-Lactate dehydrogenase (menaquinone), EC 1.1.2.3
   L-lactate + Menaquinone 8 -> Menaquinol 8 + Pyruvate  (cytosol)
   Genes: ECP03048166_RS21615

17. Malic Enzyme (NADP), EC 1.1.1.40
   L-malate + NADP+ -> CO2 + NADPH + Pyruvate  (cytosol)
   Genes: ECP03048166_RS15375

18. phosphoenolpyruvate carboxylase, reversible, EC 4.1.1.31
   H+ + Oxaloacetate + phosphate <-> CO2 + H2O + Phosphoenolpyruvate  (cytosol)
   Genes: ECP03048166_RS23590

19. Dihydroxyacetone phosphotransferase, EC 2.7.1.121
   glycerone + Phosphoenolpyruvate -> Dihydroxyacetone phosphate + Pyruvate  (cytosol)
   Genes: ECP03048166_RS09335 or ECP03048166_RS09335 or ECP03048166_RS09335 or ECP03048166_RS09340 or ECP03048166_RS09335 or ECP03048166_RS09345

20. Methylglyoxal Synthase, EC 4.2.3.3
   Dihydroxyacetone phosphate -> methylglyoxal + phosphate  (cytosol)
   Genes: ECP03048166_RS07485

21. Lactoylglutathione Lyase, EC 4.4.1.5
   Reduced glutathione + methylglyoxal -> (R)-S-lactoylglutathionate(1-)  (cytosol)
   Genes: ECP03048166_RS11090

22. Hydroxyacylglutathione Hydrolase, EC 3.1.2.6
   H2O + (R)-S-lactoylglutathionate(1-) -> Reduced glutathione + H+ + D-lactate  (cytosol)
   Genes: ECP03048166_RS03390

23. D-Lactate dehydrogenase irreversible, EC 1.1.2.4, 1.1.2.5
   2 Ferricytochrome c + D-lactate -> 2 Ferrocytochrome C + 2 H+ + Pyruvate  (cytosol)
   Genes: ECP03048166_RS13835 or ECP03048166_RS12095

24. D-lactate dehydrogenase, EC 1.1.2.4
   D-lactate + Ubiquinone-8 -> Pyruvate + Ubiquinol-8  (cytosol)
   Genes: ECP03048166_RS12095 or ECP03048166_RS13835

Genes: ECP03048166_RS15335, ECP03048166_RS09555, ECP03048166_RS14735, ECP03048166_RS03250, ECP03048166_RS14635, ECP03048166_RS19030, ECP03048166_RS07515, ECP03048166_RS06120, ECP03048166_RS06125, ECP03048166_RS10565, ECP03048166_RS04145, ECP03048166_RS29030, ECP03048166_RS01180, ECP03048166_RS09335, ECP03048166_RS09340, ECP03048166_RS09345, ECP03048166_RS13835, ECP03048166_RS12095, ECP03048166_RS03390, ECP03048166_RS01175, ECP03048166_RS11090, ECP03048166_RS21615, ECP03048166_RS15375, ECP03048166_RS07485, ECP03048166_RS19025, ECP03048166_RS06750, ECP03048166_RS23570, ECP03048166_RS06755, ECP03048166_RS07170, ECP03048166_RS12110, ECP03048166_RS07010, ECP03048166_RS23590, ECP03048166_RS14640

Subsystem: Pyruvate metabolism